One subsystem of AGORA2 Proteus mirabilis HI4320, a genome-scale metabolic model of Proteus mirabilis HI4320, version 2.01: 5 reactions and 6 genes.
Reactions are grouped by the subsystem they have in other AGORA2 strains.

1. Dimethylallyltranstransferase, EC 2.5.1.1
   Dimethylallyl diphosphate + Isopentenyl diphosphate => Geranyl diphosphate + Diphosphate  (cytoplasm)
   Genes: (ispB or ispB) and unknown genes and (ispA or ispA)

2. Geranyltranstransferase, EC 2.5.1.10
   Geranyl diphosphate + Isopentenyl diphosphate => Farnesyl diphosphate + Diphosphate  (cytoplasm)
   Genes: (unknown gene and (ispA or ispA) and unknown gene and (ispB or ispB)) or ispA or ispA

3. Farnesyltranstransferase, EC 2.5.1.29
   Farnesyl diphosphate + Isopentenyl diphosphate => 2-trans,6-trans,10-trans-geranylgeranyl diphosphate(3-) + Diphosphate  (cytoplasm)
   Genes: ispB or ispB

4. Farnesyltranstransferase (Trans, Trans, Cis-Geranylgeranyl Diphosphate-Generating), EC 2.5.1.-
   Farnesyl diphosphate + Isopentenyl diphosphate => Diphosphate + trans,trans,cis-Geranylgeranyl diphosphate  (cytoplasm)
   Genes: ispU

5. Squalene epoxidase (nad[c])
   H+ + NADH + O2 + squalene => (S)-2,3-epoxysqualene + H2O + NAD+  (cytoplasm)
   Genes: sodB or sodC or sodA

Genes: ispB, ispA, ispU, sodB, sodC, sodA

Subsystem: Cholesterol metabolism